One subsystem of Ectocarpus_orthofinder (natJimenez/eukaryo_methods), a genome-scale metabolic model of an organism or community that the file does not name: 3 reactions and 1 gene.

1. citalopram:oxygen oxidoreductase (deaminating)
   Citalopram + O2 + H2O => Citalopram aldehyde + dimethylamine + Hydrogen peroxide  (cytosol)
   Genes: CBN79842.1

2. didemethylcitalopram:oxygen oxidoreductase (deaminating), EC 1.4.3.4
   Didemethylcitalopram + H2O + O2 => Citalopram aldehyde + Ammonium + Hydrogen peroxide  (cytosol)
   Genes: CBN79842.1

3. demethylcitalopram:oxygen oxidoreductase (deaminating), EC 1.4.3.4
   Demethylcitalopram + O2 + H2O => Citalopram aldehyde + Methylamine + Hydrogen peroxide  (cytosol)
   Genes: CBN79842.1

Subsystem: Drug metabolism - cytochrome P450